AGORA2 Staphylococcus aureus subsp aureus 21236: Pyrimidine synthesis
Organism: Staphylococcus aureus subsp aureus 21236
23 reactions and 14 genes.

- 2 ATP + L-glutamine + H2O + Bicarbonate => 2 ADP + Carbamoyl phosphate + L-glutamate + 2 H+ + phosphate in the cytosol. Carbamoyl-Phosphate Synthase (Glutamine-Hydrolysing) (EC 6.3.5.5), encoded by 904739.3.1560_4.peg or 904739.3.1561_1.peg.
- L-aspartate + Carbamoyl phosphate => N-Carbamoyl-L-aspartate + H+ + phosphate in the cytosol. aspartate carbamoyltransferase (EC 2.1.3.2), encoded by 904739.3.1558_5.peg.
- (S)-dihydroorotate + H2O <=> N-Carbamoyl-L-aspartate + H+ in the cytosol. Dihydroorotase (EC 3.5.2.3), encoded by 904739.3.1559_6.peg.
- ATP + L-glutamine + H2O + UTP => ADP + CTP + L-glutamate + 2 H+ + phosphate in the cytosol. CTP Synthase (Glutamine) (EC 6.3.4.2), encoded by 904739.3.1195_19.peg.
- (S)-dihydroorotate + Ubiquinone-8 => Orotate + Ubiquinol-8 in the cytosol. dihydoorotic acid dehydrogenase (quinone8) (EC 1.3.5.2), encoded by 904739.3.1090_12.peg.
- Orotate + 5-Phospho-alpha-D-ribose 1-diphosphate => Orotidine 5-phosphate + Diphosphate in the cytosol. Orotidine-5-phosphate pyrophosphate phosphoribosyltransferase (EC 2.4.2.10), encoded by 904739.3.1563_13.peg.
- H+ + Orotidine 5-phosphate => CO2 + UMP in the cytosol. Orotidine-5-Phosphate Decarboxylase (EC 4.1.1.23), encoded by 904739.3.1562_14.peg.
- (S)-dihydroorotate + Menaquinone 8 => Menaquinol 8 + Orotate in the cytosol. dihydroorotic acid (menaquinone-8) (EC 1.3.5.2), encoded by 904739.3.1090_12.peg.
- ATP + Uridine => ADP + H+ + UMP in the cytosol. Uridine Kinase (ATP:Uridine) (EC 2.7.1.213, 2.7.1.48), encoded by SA21236_RS07590.
- Cytidine + dCTP => CMP + dCDP + H+ in the cytosol. cytidine kinase (dCTP:Cytidine) (EC 2.7.1.48), encoded by SA21236_RS07590.
- Cytidine + dUTP => CMP + dUDP + H+ in the cytosol. cytidine kinase (dUTP:Cytidine) (EC 2.7.1.48), encoded by SA21236_RS07590.
- Cytidine + dATP => CMP + dADP + H+ in the cytosol. cytidine kinase (dATP:Cytidine) (EC 2.7.1.48), encoded by SA21236_RS07590.
- Cytidine + dGTP => CMP + dGDP + H+ in the cytosol. cytidine kinase (dGTP:Cytidine) (EC 2.7.1.48), encoded by SA21236_RS07590.
- Cytidine + dTTP => CMP + dTDP + H+ in the cytosol. cytidine kinase (dTTP:Cytidine) (EC 2.7.1.48), encoded by SA21236_RS07590.
- GTP + Uridine => GDP + H+ + UMP in the cytosol. uridine kinase (GTP:Uridine) (EC 2.7.1.48), encoded by SA21236_RS07590.
- ITP(3-) + Uridine => H+ + IDP(3-) + UMP in the cytosol. uridine kinase (ITP:Uridine) (EC 2.7.1.48), encoded by SA21236_RS07590.
- Uridine + UTP => H+ + UDP + UMP in the cytosol. uridine kinase (UTP:Uridine) (EC 2.7.1.48), encoded by SA21236_RS07590.
- dCTP + Uridine => dCDP + H+ + UMP in the cytosol. uridine kinase (dCTP:Uridine) (EC 2.7.1.48), encoded by SA21236_RS07590.
- dUTP + Uridine => dUDP + H+ + UMP in the cytosol. uridine kinase (dUTP:Uridine) (EC 2.7.1.48), encoded by SA21236_RS07590.
- dATP + Uridine => dADP + H+ + UMP in the cytosol. uridine kinase (dATP:Uridine) (EC 2.7.1.48), encoded by SA21236_RS07590.
- dGTP + Uridine => dGDP + H+ + UMP in the cytosol. uridine kinase (dGTP:Uridine) (EC 2.7.1.48), encoded by SA21236_RS07590.
- dTTP + Uridine => dTDP + H+ + UMP in the cytosol. uridine kinase (dTTP:Uridine) (EC 2.7.1.48), encoded by SA21236_RS07590.
- alpha-D-Ribose 5-phosphate + uracil <=> H2O + Pseudouridine 5-phosphate in the cytosol. yUMP synthetase (EC 4.2.1.70), encoded by (SA21236_RS07290 and SA21236_RS12350) or (SA21236_RS08245 and unknown gene and SA21236_RS11980 and unknown genes and SA21236_RS05810).

Genes: 904739.3.1558_5.peg, 904739.3.1560_4.peg, 904739.3.1561_1.peg, 904739.3.1195_19.peg, 904739.3.1090_12.peg, 904739.3.1559_6.peg, 904739.3.1562_14.peg, 904739.3.1563_13.peg, SA21236_RS07590, SA21236_RS07290, SA21236_RS12350, SA21236_RS08245, SA21236_RS11980, SA21236_RS05810